Valine, leucine and isoleucine biosynthesis in Desulfotomaculum acetoxidans (strain ATCC 49208 / DSM 771 / VKM B-1644)
Subsystem of Path2Models BMID000000140667, a genome-scale metabolic model of Desulfotomaculum acetoxidans (strain ATCC 49208 / DSM 771 / VKM B-1644). It holds 24 reactions and 22 genes.
The model assigns no subsystems; reactions are grouped by the KEGG pathway of their KEGG reaction, so a group may be only a fragment of its pathway. Arrows are two-way because the pipeline did not curate directions.

1. R03898 (MNXR15483_i), EC 4.2.1.35
   H2O + citraconate(2-) <=> D-erythro-3-methylmalate(2-)  (intracellular)
   Genes: Dtox_0596
   KEGG R03898

2. (2R,3S)-3-methylmalate:NAD+ oxidoreductase (MNXR14719_i), EC 1.1.1.85, 1.1.1.n5
   NADH(2-) + CO(2) + 2-oxobutanoate <=> D-erythro-3-methylmalate(2-) + NAD(+)  (intracellular)
   Genes: Dtox_0597
   KEGG R00994

3. 3-Isopropylmalate:NAD+ oxidoreductase (MNXR3132_i), EC 1.1.1.85
   H(+) + NADH(2-) + (2S)-2-isopropyl-3-oxosuccinate(2-) <=> NAD(+) + (2R,3S)-3-isopropylmalate(2-)  (intracellular)
   Genes: Dtox_0597
   KEGG R04426

4. 3-Isopropylmalate hydro-lyase (MNXR3133_i), EC 4.2.1.33
   (2R,3S)-3-isopropylmalate(2-) <=> 2-isopropylmaleate(2-) + H2O  (intracellular)
   Genes: Dtox_0596 or MetaCyc_GHUF_612_MONOMER
   KEGG R04001

5. 2-Isopropylmalate hydro-lyase (MNXR3134_i), EC 4.2.1.33
   (2S)-2-isopropylmalate(2-) <=> 2-isopropylmaleate(2-) + H2O  (intracellular)
   Genes: Dtox_0596 or MetaCyc_GHUF_612_MONOMER
   KEGG R03968

6. L-leucine:NAD+ oxidoreductase (deaminating) (MNXR5732_i), EC 1.4.1.9
   H(+) + NADH(2-) + NH4(+) + 4-methyl-2-oxopentanoate <=> L-leucine zwitterion + H2O + NAD(+)  (intracellular)
   Genes: Dtox_0588 or Dtox_4189
   KEGG R01088

7. L-Leucine:2-oxoglutarate aminotransferase (MNXR31792_i), EC 2.6.1.42, 2.6.1.6, 2.6.1.67
   4-methyl-2-oxopentanoate + L-glutamate <=> L-leucine zwitterion + 2-oxoglutarate  (intracellular)
   Genes: Dtox_0588 or Dtox_4189 or MetaCyc_GHUF_604_MONOMER
   KEGG R01090

8. L-Valine:2-oxoglutarate aminotransferase (MNXR32586_i), EC 2.6.1.42, 2.6.1.6
   3-methyl-2-oxobutanoate + L-glutamate <=> L-valine zwitterion + 2-oxoglutarate  (intracellular)
   Genes: Dtox_0588 or Dtox_4189 or MetaCyc_GHUF_604_MONOMER
   KEGG R01214

9. L-Isoleucine:2-oxoglutarate aminotransferase (MNXR31743_i), EC 2.6.1.42, 2.6.1.67
   2-oxoglutarate + L-isoleucine zwitterion <=> (S)-3-methyl-2-oxovalerate + L-glutamate  (intracellular)
   Genes: Dtox_0588 or Dtox_4189 or MetaCyc_GHUF_604_MONOMER
   KEGG R02199

10. (R)-2,3-Dihydroxy-3-methylpentanoate hydro-lyase (MNXR1536_i), EC 4.2.1.9
   H2O + (S)-3-methyl-2-oxovalerate <=> (2R,3R)-2,3-dihydroxy-3-methylpentanoate  (intracellular)
   Genes: Dtox_0589 or MetaCyc_GHUF_605_MONOMER
   KEGG R05070

11. (R)-2,3-Dihydroxy-3-methylpentanoate:NADP+ oxidoreductase (isomerizing) (MNXR15892_i), EC 1.1.1.86
   H(+) + (R)-3-hydroxy-3-methyl-2-oxopentanoate + NADPH <=> (2R,3R)-2,3-dihydroxy-3-methylpentanoate + NADP(+)  (intracellular)
   Genes: Dtox_0593
   KEGG R05068

12. (R)-2,3-Dihydroxy-3-methylbutanoate:NADP+ oxidoreductase (isomerizing) (MNXR15675_i), EC 1.1.1.86
   H(+) + 3-hydroxy-3-methyl-2-oxobutanoate + NADPH <=> NADP(+) + 2,3-dihydroxy-3-methylbutanoate  (intracellular)
   Genes: Dtox_0593
   KEGG R04440

13. 2,3-Dihydroxy-3-methylbutanoate hydro-lyase (MNXR1535_i), EC 4.2.1.9
   2,3-dihydroxy-3-methylbutanoate <=> H2O + 3-methyl-2-oxobutanoate  (intracellular)
   Genes: Dtox_0589 or MetaCyc_GHUF_605_MONOMER
   KEGG R01209, R04441

14. acetyl-CoA:3-methyl-2-oxobutanoate C-acetyltransferase (thioester-hydrolysing, carboxymethyl-forming) (MNXR3135_i), EC 2.3.3.13, 4.1.3.12
   H2O + acetyl-CoA(4-) + 3-methyl-2-oxobutanoate <=> H(+) + CoA + (2S)-2-isopropylmalate(2-)  (intracellular)
   Genes: Dtox_0595 or Dtox_0598 or Dtox_2011 or MetaCyc_GHUF_611_MONOMER
   KEGG R01213

15. L-Valine:pyruvate aminotransferase (MNXR5342_i), EC 2.6.1.66
   3-methyl-2-oxobutanoate + L-alanine zwitterion <=> L-valine zwitterion + pyruvate  (intracellular)
   Genes: Dtox_0588 or Dtox_4189
   KEGG R01215

16. pyruvate:2-oxobutanoate acetaldehydetransferase (decarboxylating) (MNXR385_i), EC 2.2.1.6, 4.1.3.18
   H(+) + 2-oxobutanoate + pyruvate <=> (S)-2-hydroxy-2-ethyl-3-oxobutanoate + CO(2)  (intracellular)
   Genes: Dtox_0590 or Dtox_0591 or Dtox_0594 or Dtox_3745 or MetaCyc_GHUF_606_MONOMER or MetaCyc_GHUF_607_MONOMER or MetaCyc_GHUF_610_MONOMER or MetaCyc_GHUF_3836_MONOMER
   KEGG R08648

17. (S)-2-Aceto-2-hydroxybutanoate:NADP+ oxidoreductase (isomerizing) (MNXR15893_i), EC 1.1.1.86, 5.4.99.3
   (S)-2-hydroxy-2-ethyl-3-oxobutanoate <=> (R)-3-hydroxy-3-methyl-2-oxopentanoate  (intracellular)
   Genes: Dtox_0593
   KEGG R05069

18. pyruvate:pyruvate acetaldehydetransferase (decarboxylating) (MNXR392_i), EC 2.2.1.6, 4.1.3.18
   H(+) + 2 pyruvate <=> CO(2) + 2-acetyllactate  (intracellular)
   Genes: Dtox_0590 or Dtox_0591 or Dtox_0594 or Dtox_3745 or MetaCyc_GHUF_606_MONOMER or MetaCyc_GHUF_607_MONOMER or MetaCyc_GHUF_610_MONOMER or MetaCyc_GHUF_3836_MONOMER
   KEGG R00006, R00226

19. 2-Acetolactate methylmutase (MNXR6714_i), EC 1.1.1.86, 5.4.99.3
   3-hydroxy-3-methyl-2-oxobutanoate <=> 2-acetyllactate  (intracellular)
   Genes: Dtox_0593
   KEGG R03052, R05071

20. R01652 (MNXR3962_i), EC 1.1.1.85
   H(+) + (2S)-2-isopropyl-3-oxosuccinate(2-) <=> CO(2) + 4-methyl-2-oxopentanoate  (intracellular)
   Genes: Dtox_0597
   KEGG R01652

21. L-Valine:NAD+ oxidoreductase(deaminating) (MNXR14818_i), EC 1.4.1.23, 1.4.1.9
   H(+) + NADH(2-) + NH4(+) + 3-methyl-2-oxobutanoate <=> L-valine zwitterion + H2O + NAD(+)  (intracellular)
   Genes: Dtox_0588 or Dtox_4189
   KEGG R01434

22. L-Isoleucine:NAD+ oxidoreductase(deaminating) (MNXR14982_i), EC 1.4.1.9
   H2O + L-isoleucine zwitterion + NAD(+) <=> H(+) + NADH(2-) + NH4(+) + (S)-3-methyl-2-oxovalerate  (intracellular)
   Genes: Dtox_0588 or Dtox_4189
   KEGG R02196

23. L-threonine ammonia-lyase (2-oxobutanoate-forming) (MNXR5058_i), EC 4.3.1.19
   NH4(+) + 2-oxobutanoate <=> L-threonine zwitterion  (intracellular)
   Genes: MetaCyc_GHUF_3439_MONOMER
   KEGG R00996

24. (R)-2-Methylmalate hydro-lyase (MNXR7636_i), EC 4.2.1.35
   H2O + citraconate(2-) <=> D-citramalate(2-)  (intracellular)
   Genes: Dtox_0596
   KEGG R03896

Genes: Dtox_0588, Dtox_4189, MetaCyc_GHUF_604_MONOMER, Dtox_0596, Dtox_0597, Dtox_0593, MetaCyc_GHUF_612_MONOMER, Dtox_0595, Dtox_0598, Dtox_2011, MetaCyc_GHUF_611_MONOMER, Dtox_0589, MetaCyc_GHUF_605_MONOMER, Dtox_0590, Dtox_0591, Dtox_0594, Dtox_3745, MetaCyc_GHUF_606_MONOMER, MetaCyc_GHUF_607_MONOMER, MetaCyc_GHUF_610_MONOMER, MetaCyc_GHUF_3836_MONOMER, MetaCyc_GHUF_3439_MONOMER